P2_E9 (Mvgnu/glyclact): genome-scale metabolic model of an organism or community that the file does not name
File P2_E9.xml in the GitHub repository Mvgnu/glyclact.

The model has 2198 reactions, 1483 metabolites and 770 genes. Metabolites by compartment: cytosol 985, extracellular space 252, periplasm 246.
The model file names no subsystems; reactions are grouped by the subsystem or pathway that their identifiers have in BiGG, VMH, KEGG or MetaCyc, so a group may be only a fragment of its pathway.

Subsystems (reactions, genes):
- Reactions with no subsystem: 266, 11
- Transport, Inner Membrane: 205, 108
- Transport: 155, 112
- Fatty Acid Metabolism: 126, 9
- Cofactor and Prosthetic Group Biosynthesis: 108, 88
- Alternate Carbon Metabolism: 103, 63
- Nucleotide Salvage Pathway: 83, 52
- Transport, Outer Membrane Porin: 81, 2
- Glycerophospholipid metabolism: 75, 12
- Membrane Lipid Metabolism: 51, 9
- Inorganic Ion Transport and Metabolism: 50, 34
- Transport, Outer Membrane: 42, 0
- Arginine and proline metabolism: 42, 35
- Cell Envelope Biosynthesis: 38, 20
- Transport, extracellular: 37, 33
- Amino Acid Metabolism: 34, 10
- Methionine Metabolism: 27, 19
- Oxidative Phosphorylation: 24, 23
- Purine and Pyrimidine Biosynthesis: 23, 27
- Valine, leucine, and isoleucine metabolism: 22, 19
- Transport, ABC system: 21, 18
- Tyrosine, Tryptophan, and Phenylalanine Metabolism: 21, 26
- Glycolysis / Gluconeogenesis: 21, 28
- Citric Acid Cycle: 17, 19
- Murein Recycling: 16, 9
- Threonine and Lysine Metabolism: 16, 23
- Pyruvate metabolism: 15, 9
- Exchange and demand reactions: 14, 0
- Alternate Carbon and Nitrogen source, Dipeptide Metabolism: 13, 1
- Histidine metabolism: 13, 13
- Alternate Carbon and Nitrogen source, Amines and Polyamines Metabolism: 13, 5
- Nucleotide Metabolism: 12, 4
- Redox Metabolism: 12, 10
- Cysteine Metabolism: 11, 15
- Folate Metabolism: 11, 8
- ATP-driven transport: 11, 9
- Glycine and Serine Metabolism: 10, 16
- Murein Biosynthesis: 9, 4
- Amino acids and related molecules: 9, 4
- Butanoate metabolism: 9, 5
- Valine, leucine and isoleucine degradation: 9, 6
- Pentose phosphate pathway: 9, 8
- Starch and sucrose metabolism: 9, 5
- Lipid Metabolism: 8, 4
- Nitrogen metabolism: 8, 4
- Alanine and Aspartate Metabolism: 8, 8
- Cofactor and Prosthetic Group Metabolism: 8, 9
- Polyprenyl Metabolism: 8, 3
- Glutamate metabolism: 8, 9
- 4 hydroxyphenylacetate catabolism: 7, 3
- Alternate Carbon, Levulinate Metabolism: 7, 1
- Lysine metabolism: 7, 3
- Sulfur metabolism: 7, 6
- Iron uptake and metabolism: 7, 4
- Glyoxylate Metabolism: 6, 6
- Aromatic Compounds Degradation, B Ketoadipate pathway: 5, 3
- Transport of unknown mechanism: 5, 0
- Purine metabolism: 5, 2
- Heavy Metal Tolerance: 5, 2
- Secondary transporters: 5, 2
- Pyrimidine catabolism: 5, 1
- Anaplerotic Reactions: 5, 5
- Lipids: 4, 5
- Fatty Acid Degradation: 4, 3
- Propanoate metabolism: 4, 6
- Glycine, serine and threonine metabolism: 4, 2
- Tryptophan metabolism: 4, 4
- Methylglyoxal Metabolism: 4, 7
- Carbohydrates and related molecules: 4, 5
- Transport, solvent extrusion: 4, 3
- Glyoxylate and dicarboxylate metabolism: 4, 2
- Alternate Carbon, Ascorbate and Aldarate Metabolism: 4, 1
- Energy Production and Conversion: 4, 2
- Fatty acid synthesis: 4, 4
- Phenylalanine, tyrosine and tryptophan biosynthesis: 4, 1
- Glycolysis: 3, 1
- D-Arginine and D-ornithine metabolism: 3, 0
- Fructose and mannose metabolism: 3, 3
- Other Amino Acid Metabolism: 3, 2
- Riboflavin metabolism: 3, 4
- Nucleotides: 3, 1
- Phosphonate and phosphinate metabolism: 3, 1
- TCA cycle: 3, 4
- Glycerolipid metabolism: 3, 4
- Pentose and glucuronate interconversions: 3, 3
- One carbon pool by folate: 3, 0
- Fatty acid activation: 3, 1
- Central Metabolism: 3, 5
- PHAs Metabolism: 3, 0
- Cell Wall/Membrane/Envelope Metabolism: 3, 2
- Inositol phosphate metabolism: 3, 3
- Benzoate degradation: 2, 1
- Selenoamino acid metabolism: 2, 0
- aminophosphonate metabolism: 2, 1
- Aromatic Compound degradation: 2, 1
- ROS Detoxification: 2, 2
- Oxidoreduction of electron transfer metabolites: 2, 2
- Membrane bioenergetics: 2, 3
- Pyrimidine metabolism: 2, 1
- Folate biosynthesis: 2, 0
- Inositol Metabolism: 2, 3
- Galactose metabolism: 2, 0
- Terpenoid backbone biosynthesis: 2, 1
- Tyrosine metabolism: 2, 2
- Amino acid metabolism: Valine, Leucine and Isoleucine biosynthesis: 2, 1
- Biomass and maintenance functions: 2, 2
- Gluconeogenesis: 2, 3
- Phenylalanine metabolism: 2, 3
- Phosphonate and phosphate metabolism: 2, 1
- Inorganic polyphosphates metabolism: 2, 0
- Aminosugar metabolism: 2, 2
- Urea cycle and metabolism of amino groups: 1, 1
- Aminosugars metabolism: 1, 1
- Vitamins and Cofactor Biosynthesis: 1, 1
- Alternate Carbon, Butanediol Metabolism: 1, 1
- IMP Biosynthesis: 1, 3
- Cofactor and Prosthetic Group Biosynthesis, Pantothenate and CoA Biosynthesis: 1, 1
- Urea cycle/amino group metabolism: 1, 1
- arsenate detoxification II: 1, 1
- Alternate Carbon and Nitrogen source, Nucleotide Metabolism: 1, 1
- Carbohydrate Metabolism: 1, 1
- Methionine Salvage: 1, 1
- Cholesterol metabolism: 1, 2
- Photorespiration/Glyoxylate Degredation: 1, 1
- Glutathione metabolism: 1, 1
- Teichoic acid biosynthesis: 1, 1
- Sulfite metabolism: 1, 0
- Aromatic Compounds Degradation, Toluene Pathway: 1, 0
- Heme Degradation: 1, 1
- Fatty acid elongation: 1, 3
- Channel-type facilitator: 1, 3
- L-alpha-aminoadipic acid (L-AAA) biosynthesis: 1, 0
- Alternate Carbon: 1, 0
- Membrane Metabolism: 1, 1
- Nicotinate and nicotinamide metabolism: 1, 1
- beta-Alanine metabolism: 1, 1
- NAD Metabolism: 1, 0
- Aromatic Acid Breakdown: 1, 1
- Ubiquinone and other terpenoid-quinone biosynthesis: 1, 0
- Glyoxylate Biosynthesis: 1, 0
- Pantothenate and CoA biosynthesis: 1, 0
- CoA Biosynthesis: 1, 1
- Purine metabolism (De novo): 1, 0
- Nucleotides and nucleic acids: 1, 1
- Translation: 1, 1
- siderophore biosynthesis: 1, 0
- PEP-dependent transporter: 1, 1
- Glycogen and sucrose metabolism: 1, 0
- Phosphate and sulfur: 1, 1
- Nucleotide interconversion: 1, 0
- Peptidoglycan Metabolism: 1, 1
- UREA CYCLE: 1, 0

Biomass reaction Biomass reaction: 0.000223 10-Formyltetrahydrofolate + 0.513689 L-Alanine + 0.000223 S-Adenosyl-L-methionine + 0.295792 L-Arginine + 0.241055 L-Asparagine + 0.241055 L-Aspartate + 54.1248 ATP + 0.005205 Calcium + 0.005205 Chloride + 0.000576 Coenzyme A + 0.0001 Co2+ + 0.133508 CTP + 0.000709 Copper + 0.09158 L-Cysteine + 0.026166 DATP + 0.027017 DCTP + 0.027017 DGTP + 0.026166 DTTP + 0.000223 Flavin adenine dinucleotide oxidized + 0.006715 Fe2+ + 0.007808 Iron (Fe3+) + 0.26316 L-Glutamine + 0.26316 L-Glutamate + 0.612638 Glycine + 0.215096 GTP + 48.6015 H2O + 0.094738 L-Histidine + 0.290529 L-Isoleucine + 0.195193 Potassium + 0.450531 L-Leucine + 0.343161 L-Lysine + 0.153686 L-Methionine + 0.008675 Magnesium + 0.000223 5,10-Methylenetetrahydrofolate + 0.000691 Manganese + 0.0001 Menaquinol 8 + 0.001831 Nicotinamide adenine dinucleotide + 0.000447 Nicotinamide adenine dinucleotide phosphate + 0.185265 L-Phenylalanine + 0.221055 L-Proline + 0.000223 Pyridoxal 5'-phosphate + 0.000223 Riboflavin C17H20N4O6 + 0.215792 L-Serine + 0.004338 Sulfate + 0.000223 5,6,7,8-Tetrahydrofolate + 0.000223 Thiamine diphosphate + 0.253687 L-Threonine + 0.056843 L-Tryptophan + 0.137896 L-Tyrosine + 0.1 Undecaprenyl-diphospho-N-acetylmuramoyl-(N-acetylglucosamine)-L-ala-D-glu-meso-2,6-diaminopimeloyl-D-ala-D-ala + 0.144104 UTP + 0.423162 L-Valine + 0.000341 Zinc => 53.95 ADP + 53.95 H+ + 53.9457 Phosphate + 0.773903 Diphosphate